Generated by homology with MetaCyc database (JunGeng/Microbiota-D3): L-isoleucine biosynthesis III
Organism: Anaerobutyricum hallii DSM 3353
3 reactions and 4 genes.

1. (S)-2-aceto-2-hydroxybutanoate synthase;acetohydroxybutanoate synthase;pyruvate:2-oxobutanoate acetaldehydetransferase (decarboxylating), EC 2.2.1.6
   2-oxobutanoate + H+ + pyruvate -> (S)-2-aceto-2-hydroxybutanoate + CO2  (system)
   Genes: ilvB [WP_005347643.1] or ilvB [WP_005351054.1] or ilvN [WP_022170464.1]
   Rhea 27655; KEGG R08648

2. (R)-2,3-dihydroxy-3-methylpentanoate isomeroreductase;(R)-2,3-dihydroxy-3-methylpentanoate:NADP+ oxidoreductase (isomerizing), EC 1.1.1.86
   (S)-2-aceto-2-hydroxybutanoate + NADPH + H+ -> (R)-2,3-dihydroxy-3-methylpentanoate + NADP+  (system)
   Genes: ilvC [WP_005346657.1]
   Rhea 13493

3. 2,3-dihydroxy-3-methylvalerate hydro-lyase;(R)-2,3-dihydroxy-3-methylpentanoate dehydratase;dihydroxy-acid dehydratase, EC 4.2.1.9
   (R)-2,3-dihydroxy-3-methylpentanoate -> (S)-3-methyl-2-oxopentanoate + H2O  (system)
   Genes: ilvD [WP_005351052.1]
   Rhea 27695; KEGG R05070